One subsystem of Path2Models BMID000000142592, a genome-scale metabolic model of Leuconostoc carnosum (strain JB16): 24 reactions and 25 genes.
The model assigns no subsystems; reactions are grouped by the KEGG pathway of their KEGG reaction, so a group may be only a fragment of its pathway. Arrows are two-way because the pipeline did not curate directions.

reaction | equation | compartment | EC | gene rule | PMID
10-Formyltetrahydrofolate:L-methionyl-tRNA N-formyltransferase | (6S)-5,6,7,8-tetrahydrofolate + N-formylmethionyl-tRNA(fMet) ⇌ 10-formyltetrahydrofolate(2-) + Met-tRNA(Met) | intracellular | 2.1.2.9 | C270_05445 | -
L-Methionine:tRNAMet ligase (AMP-forming) | H(+) + diphosphate(3-) + AMP + Met-tRNA(Met) ⇌ ATP + L-methionine zwitterion + tRNA(Met) | intracellular | 6.1.1.10 | C270_06510 | -
L-Cysteine:tRNA(Cys) ligase (AMP-forming) | H(+) + ATP + L-cysteine zwitterion + tRNA(Cys) ⇌ diphosphate(3-) + AMP + L-cysteinyl-tRNA(Cys) | intracellular | 6.1.1.16 | C270_00690 | -
L-Isoleucine:tRNA(Ile) ligase (AMP-forming) | H(+) + diphosphate(3-) + AMP + L-isoleucyl-tRNA(Ile) ⇌ L-isoleucine zwitterion + ATP + tRNA(Ile) | intracellular | 6.1.1.5 | C270_05310 | -
L-Asparagine:tRNA(Asn) ligase (AMP-forming) | H(+) + diphosphate(3-) + AMP + Asn-tRNA(Asn) ⇌ L-asparagine zwitterion + ATP + tRNA(Asn) | intracellular | 6.1.1.22 | C270_04780 | -
L-Histidine:tRNA(His) ligase (AMP-forming) | H(+) + diphosphate(3-) + AMP + L-histidyl-tRNA(His) ⇌ L-histidine zwitterion + ATP + tRNA(His) | intracellular | 6.1.1.21 | C270_04710 | -
L-Phenylalanine:tRNA(Ala) ligase (AMP-forming) | H(+) + diphosphate(3-) + AMP + L-phenylalanyl-tRNA(Phe) ⇌ ATP + tRNA(Phe) + L-phenylalanine | intracellular | 6.1.1.20 | C270_06220 or C270_06225 | -
L-Arginine:tRNA(Arg) ligase (AMP-forming) | 2 H(+) + diphosphate(3-) + AMP + Arg-tRNA(Arg) ⇌ ATP + L-argininium(1+) + tRNA(Arg) | intracellular | 6.1.1.19 | C270_03425 | -
glycine:tRNA(Gly) ligase (AMP-forming) | H(+) + diphosphate(3-) + AMP + glycyl-tRNA(Gly) ⇌ glycine + ATP + tRNA(Gly) | intracellular | 6.1.1.14 | C270_03525 or C270_03530 | -
L-Aspartate:tRNA(Asp) ligase (AMP-forming) | ATP + L-aspartate(1-) + tRNA(Asp) ⇌ diphosphate(3-) + AMP + L-aspartyl-tRNA(Asn) | intracellular | 6.1.1.12, 6.1.1.23 | C270_04705 | -
Asp-tRNA(Asn):L-glutamine amido-ligase (ADP-forming) | H2O + ATP + L-glutamine zwitterion + L-aspartyl-tRNA(Asn) ⇌ 2 H(+) + ADP + L-glutamate + Asn-tRNA(Asn) + phosphate | intracellular | 6.3.5.6 | C270_01950 or C270_01955 or C270_01960 | -
Glu-tRNA(Gln):L-glutamine amido-ligase(ADP-forming) | H2O + ATP + L-glutamine zwitterion + L-glutamyl-tRNA(Glu) ⇌ 2 H(+) + ADP + L-glutamate + Gln-tRNA(Gln) + phosphate | intracellular | 6.3.5.7 | C270_01950 or C270_01955 or C270_01960 | -
L-Glutamate:tRNA(Gln) ligase (AMP-forming) | H(+) + ATP + tRNA(Gln) + L-glutamate ⇌ diphosphate(3-) + AMP + L-glutamyl-tRNA(Glu) | intracellular | 6.1.1.24 | C270_07230 | -
L-glutamate:tRNA(Glu) ligase (AMP-forming) | ATP + L-glutamate + tRNA(Glu) ⇌ diphosphate(3-) + AMP + L-glutamyl-tRNA(Glu) | intracellular | 6.1.1.17, 6.1.1.24 | C270_07230 | -
L-Serine:tRNA(Ser) ligase (AMP-forming) | H(+) + diphosphate(3-) + AMP + L-seryl-tRNA(Ser) ⇌ ATP + L-serine + tRNA(Ser) | intracellular | 6.1.1.11 | C270_00695 | -
L-serine:tRNASec ligase (AMP-forming) | H(+) + ATP + L-serine + tRNA(Sec) ⇌ diphosphate(3-) + AMP + L-seryl-tRNA(Sec) | intracellular | 6.1.1.11 | C270_00695 | -
L-Valine:tRNAVal ligase (AMP-forming) | H(+) + diphosphate(3-) + AMP + L-valyl-tRNA(Val) ⇌ L-valine zwitterion + ATP + tRNA(Val) | intracellular | 6.1.1.9 | C270_06875 | -
L-Alanine:tRNA(Ala) ligase (AMP-forming) | H(+) + diphosphate(3-) + AMP + Ala-tRNA(Ala) ⇌ ATP + L-alanine zwitterion + tRNA(Ala) | intracellular | 6.1.1.7 | C270_05705 | -
L-Lysine:tRNALys ligase (AMP-forming) | H(+) + ATP + L-lysinium(1+) + MNXM95609 ⇌ diphosphate(3-) + AMP + L-lysyl-tRNA(Lys) | intracellular | 6.1.1.6 | C270_01610 | -
L-Leucine:tRNA(Leu) ligase (AMP-forming) | H(+) + diphosphate(3-) + AMP + Leu-tRNA(Leu) ⇌ L-leucine zwitterion + ATP + tRNA(Leu) | intracellular | 6.1.1.4 | C270_05095 | -
L-Threonine:tRNA(Thr) ligase (AMP-forming) | H(+) + diphosphate(3-) + AMP + L-threonyl-tRNA(Thr) ⇌ L-threonine zwitterion + ATP + tRNA(Thr) | intracellular | 6.1.1.3 | C270_05185 | -
L-Tryptophan -tRNA(Trp) ligase (AMP-forming) | H(+) + diphosphate(3-) + AMP + L-tryptophyl-tRNA(Trp) ⇌ ATP + tRNA(Trp) + L-tryptophan zwitterion | intracellular | 6.1.1.2 | C270_06990 | -
L-Tyrosine:tRNA(Tyr) ligase (AMP-forming) | H(+) + diphosphate(3-) + AMP + L-tyrosyl-tRNA(Tyr) ⇌ ATP + L-tyrosine zwitterion + tRNA(Tyr) | intracellular | 6.1.1.1 | C270_00085 | -
L-proline:tRNA(Pro) ligase (AMP-forming) | H(+) + diphosphate(3-) + AMP + L-prolyl-tRNA(Pro) ⇌ L-proline + ATP + tRNA(Pro) | intracellular | 6.1.1.15 | C270_04865 | -

Genes: C270_05445, C270_05310, C270_04780, C270_04710, C270_06220, C270_06225, C270_03425, C270_00690, C270_03525, C270_03530, C270_04705, C270_00695, C270_06510, C270_06875, C270_05705, C270_01610, C270_05095, C270_05185, C270_06990, C270_00085, C270_04865, C270_01950, C270_01955, C270_01960, C270_07230

Subsystem: Aminoacyl-tRNA biosynthesis